gapfilled (petemeng/metagenomics-best-practices): Glutamate metabolism
Organism: an organism or community that the file does not name
4 reactions and 10 genes.
The model file names no subsystems; reactions are grouped by the subsystem or pathway that their identifiers have in BiGG, VMH, KEGG or MetaCyc, so a group may be only a fragment of its pathway.

reaction | equation | compartment | EC | gene rule | PMID
Glutaminase | L-Glutamine + H2O → L-Glutamate + Ammonium | cytosol | 1.4.1.13, 1.4.7.1, 3.5.1.2, 3.5.1.38, 4.3.3.6, 6.3.4.2, 6.3.5.2, 6.3.5.4, 6.3.5.5 | SGB_024__k141_31494_71 | -
Glutamate dehydrogenase  NAD | L-Glutamate + H2O + Nicotinamide adenine dinucleotide ⇌ 2-Oxoglutarate + H+ + Nicotinamide adenine dinucleotide - reduced + Ammonium | cytosol | 1.4.1.2, 1.4.1.3, 1.4.1.4 | SGB_024__k141_31494_3 | -
Glutamate synthase  NADH2 | 2-Oxoglutarate + L-Glutamine + H+ + Nicotinamide adenine dinucleotide - reduced → 2 L-Glutamate + Nicotinamide adenine dinucleotide | cytosol | 1.4.1.14 | SGB_024__k141_31494_56 and SGB_024__k141_32909_3 and SGB_024__k141_32909_4 and SGB_024__k141_32909_5 and SGB_024__k141_32909_7 | -
Glutamate synthase (NADPH) | 2-Oxoglutarate + L-Glutamine + H+ + Nicotinamide adenine dinucleotide phosphate - reduced → 2 L-Glutamate + Nicotinamide adenine dinucleotide phosphate | cytosol | 1.4.1.13 | (SGB_024__k141_15871_28 and SGB_024__k141_32909_6) or (SGB_024__k141_32909_6 and SGB_024__k141_38992_49) | -

Genes: SGB_024__k141_31494_3, SGB_024__k141_31494_71, SGB_024__k141_31494_56, SGB_024__k141_32909_3, SGB_024__k141_32909_4, SGB_024__k141_32909_5, SGB_024__k141_32909_7, SGB_024__k141_15871_28, SGB_024__k141_32909_6, SGB_024__k141_38992_49